One subsystem of AGORA 1.03 Acinetobacter radioresistens NIPH 2130, a genome-scale metabolic model of Acinetobacter radioresistens NIPH 2130: 164 reactions and 21 genes (part 2 of 2).

88. anteisoheptadecanoyl-1-acylglycerol-3-phosphate O-acyltransferase
   1-anteisoheptadecanoyl-sn-glycerol 3-phosphate (14-methyl-hexadecanoyl, anteiso-C17) + fa12coa,Anteiso-C17:0 CoA Anteisoheptadecanoyl-CoA => CoA + 1,2-dianteisoheptadecanoyl-sn-glycerol 3-phosphate (14-methyl-hexadecanoyl, anteiso-C17)  (cytosol)
   Genes: g.31202.CDS.1017 or g.31202.CDS.1238

89. anteisoheptadecanoyl-phosphatidate cytidylyltransferase
   CTP + H+ + 1,2-dianteisoheptadecanoyl-sn-glycerol 3-phosphate (14-methyl-hexadecanoyl, anteiso-C17) => CDP-1,2-dianteisoheptadecanoylglycerol (14-methyl-hexadecanoyl, anteiso-C17) + Diphosphate  (cytosol)
   Genes: g.31202.CDS.20

90. anteisoheptadecanoyl-CDPdiacylglycerolsn-glycerol-3-phosphate 3-phosphatidyltransferase
   CDP-1,2-dianteisoheptadecanoylglycerol (14-methyl-hexadecanoyl, anteiso-C17) + Glycerol 3-phosphate => CMP + H+ + Phosphatidylglycerophosphate (14-methyl-hexadecanoyl, anteiso-C17)  (cytosol)
   Genes: g.31202.CDS.1523

91. anteisoheptadecanoyl-Phosphatidylglycerophosphate phosphohydrolase
   H2O + Phosphatidylglycerophosphate (14-methyl-hexadecanoyl, anteiso-C17) => Phosphatidylglycerol (14-methyl-hexadecanoyl, anteiso-C17) + phosphate  (cytosol)
   Genes: g.31202.CDS.1312

92. anteisoheptadecanoyl-CDPdiacylglycerol-serine O-phosphatidyltransferase
   CDP-1,2-dianteisoheptadecanoylglycerol (14-methyl-hexadecanoyl, anteiso-C17) + L-serine => CMP + H+ + Phosphatidylserine (14-methyl-hexadecanoyl, anteiso-C17)  (cytosol)
   Genes: g.31202.CDS.2070

93. anteisoheptadecanoyl-phosphatidylserine decarboxylase
   H+ + Phosphatidylserine (14-methyl-hexadecanoyl, anteiso-C17) => CO2 + Phosphatidylethanolamine (14-methyl-hexadecanoyl, anteiso-C17)  (cytosol)
   Genes: g.31202.CDS.1736

94. isotetradecanoyl-glycerol-3-phosphate O-acyltransferase
   Glycerol 3-phosphate + H+ + fa1coa,Iso-C14:0 CoA Isotetradecanoyl-CoA => 1-isotetradecanoyl-sn-glycerol 3-phosphate (12-methyl-tridecanoyl, iso-C14) + CoA  (cytosol)
   Genes: g.31202.CDS.2518

95. isotetradecanoyl-1-acylglycerol-3-phosphate O-acyltransferase
   1-isotetradecanoyl-sn-glycerol 3-phosphate (12-methyl-tridecanoyl, iso-C14) + fa1coa,Iso-C14:0 CoA Isotetradecanoyl-CoA => CoA + H+ + 1,2-diisotetradecanoyl-sn-glycerol 3-phosphate (12-methyl-tridecanoyl, iso-C14)  (cytosol)
   Genes: g.31202.CDS.1238 or g.31202.CDS.1017

96. isotetradecanoyl-phosphatidate cytidylyltransferase
   CTP + H+ + 1,2-diisotetradecanoyl-sn-glycerol 3-phosphate (12-methyl-tridecanoyl, iso-C14) => CDP-1,2-diisotetradecanoylglycerol (12-methyl-tridecanoyl, iso-C14) + Diphosphate  (cytosol)
   Genes: g.31202.CDS.20

97. isotetradecanoyl-CDPdiacylglycerolsn-glycerol-3-phosphate 3-phosphatidyltransferase
   CDP-1,2-diisotetradecanoylglycerol (12-methyl-tridecanoyl, iso-C14) + Glycerol 3-phosphate => CMP + H+ + Phosphatidylglycerophosphate (12-methyltridecanoyl, iso-C14)  (cytosol)
   Genes: g.31202.CDS.1523

98. isotetradecanoyl-Phosphatidylglycerophosphate phosphohydrolase
   H2O + Phosphatidylglycerophosphate (12-methyltridecanoyl, iso-C14) => Phosphatidylglycerol (12-methyltridecanoyl, iso-C14) + phosphate  (cytosol)
   Genes: g.31202.CDS.1312

99. isotetradecanoyl-CDPdiacylglycerol-serine O-phosphatidyltransferase
   CDP-1,2-diisotetradecanoylglycerol (12-methyl-tridecanoyl, iso-C14) + L-serine => CMP + H+ + Phosphatidylserine (12-methyl-tridecanoyl, iso-C14)  (cytosol)
   Genes: g.31202.CDS.2070

100. isotetradecanoyl-phosphatidylserine decarboxylase
   H+ + Phosphatidylserine (12-methyl-tridecanoyl, iso-C14) => CO2 + Phosphatidylethanolamine (12-methyl-tridecanoyl, iso-C14)  (cytosol)
   Genes: g.31202.CDS.1736

101. isopentadecanoyl-glycerol-3-phosphate O-acyltransferase
   Glycerol 3-phosphate + H+ + fa3coa,Iso-C15:0 CoA Isopentadecanoyl-CoA => 1-isopentadecanoyl-sn-glycerol 3-phosphate (13-methyl-tetradecanoyl, iso-C15) + CoA  (cytosol)
   Genes: g.31202.CDS.2518

102. isopentadecanoyl-1-acylglycerol-3-phosphate O-acyltransferase
   1-isopentadecanoyl-sn-glycerol 3-phosphate (13-methyl-tetradecanoyl, iso-C15) + fa3coa,Iso-C15:0 CoA Isopentadecanoyl-CoA => CoA + H+ + 1,2-diisopentadecanoyl-sn-glycerol 3-phosphate (13-methyl-tetradecanoyl, iso-C15)  (cytosol)
   Genes: g.31202.CDS.1017 or g.31202.CDS.1238

103. isopentadecanoyl-phosphatidate cytidylyltransferase
   CTP + H+ + 1,2-diisopentadecanoyl-sn-glycerol 3-phosphate (13-methyl-tetradecanoyl, iso-C15) => CDP-1,2-diisopentadecanoylglycerol (13-methyl-tetradecanoyl, iso-C15) + Diphosphate  (cytosol)
   Genes: g.31202.CDS.20

104. isopentadecanoyl-CDPdiacylglycerolsn-glycerol-3-phosphate 3-phosphatidyltransferase
   CDP-1,2-diisopentadecanoylglycerol (13-methyl-tetradecanoyl, iso-C15) + Glycerol 3-phosphate => CMP + H+ + Phosphatidylglycerophosphate (13-methyltetradecanoyl, iso-C15)  (cytosol)
   Genes: g.31202.CDS.1523

105. isopentadecanoyl-Phosphatidylglycerophosphate phosphohydrolase
   H2O + Phosphatidylglycerophosphate (13-methyltetradecanoyl, iso-C15) => Phosphatidylglycerol (13-methyltetradecanoyl, iso-C15) + phosphate  (cytosol)
   Genes: g.31202.CDS.1312

106. isopentadecanoyl-CDPdiacylglycerol-serine O-phosphatidyltransferase
   CDP-1,2-diisopentadecanoylglycerol (13-methyl-tetradecanoyl, iso-C15) + L-serine => CMP + H+ + Phosphatidylserine (13-methyl-tetradecanoyl, iso-C15)  (cytosol)
   Genes: g.31202.CDS.2070

107. isopentadecanoyl-phosphatidylserine decarboxylase
   H+ + Phosphatidylserine (13-methyl-tetradecanoyl, iso-C15) => CO2 + Phosphatidylethanolamine (13-methyl-tetradecanoyl, iso-C15)  (cytosol)
   Genes: g.31202.CDS.1736

108. isohexadecanoyl-glycerol-3-phosphate O-acyltransferase
   Glycerol 3-phosphate + H+ + fa6coa,Iso-C16:0 CoA Isohexadecanoyl-CoA => 1-isohexadecanoyl-sn-glycerol 3-phosphate (14-methyl-pentadecanoyl, iso-C16) + CoA  (cytosol)
   Genes: g.31202.CDS.2518

109. isohexadecanoyl-1-acylglycerol-3-phosphate O-acyltransferase
   1-isohexadecanoyl-sn-glycerol 3-phosphate (14-methyl-pentadecanoyl, iso-C16) + fa6coa,Iso-C16:0 CoA Isohexadecanoyl-CoA => CoA + H+ + 1,2-diisohexadecanoyl-sn-glycerol 3-phosphate (14-methyl-pentadecanoyl, iso-C16)  (cytosol)
   Genes: g.31202.CDS.1238 or g.31202.CDS.1017

110. isohexadecanoyl-phosphatidate cytidylyltransferase
   CTP + H+ + 1,2-diisohexadecanoyl-sn-glycerol 3-phosphate (14-methyl-pentadecanoyl, iso-C16) => CDP-1,2-diisohexadecanoylglycerol (14-methyl-pentadecanoyl, iso-C16) + Diphosphate  (cytosol)
   Genes: g.31202.CDS.20

111. isohexadecanoyl-CDPdiacylglycerolsn-glycerol-3-phosphate 3-phosphatidyltransferase
   CDP-1,2-diisohexadecanoylglycerol (14-methyl-pentadecanoyl, iso-C16) + Glycerol 3-phosphate => CMP + H+ + Phosphatidylglycerophosphate (14-methylpentadecanoyl, iso-C16)  (cytosol)
   Genes: g.31202.CDS.1523

112. isohexadecanoyl-Phosphatidylglycerophosphate phosphohydrolase
   H2O + Phosphatidylglycerophosphate (14-methylpentadecanoyl, iso-C16) => Phosphatidylglycerol (14-methylpentadecanoyl, iso-C16) + phosphate  (cytosol)
   Genes: g.31202.CDS.1312

113. isohexadecanoyl-CDPdiacylglycerol-serine O-phosphatidyltransferase
   CDP-1,2-diisohexadecanoylglycerol (14-methyl-pentadecanoyl, iso-C16) + L-serine => CMP + H+ + Phosphatidylserine (14-methyl-pentadecanoyl, iso-C16)  (cytosol)
   Genes: g.31202.CDS.2070

114. isohexadecanoyl-phosphatidylserine decarboxylase
   H+ + Phosphatidylserine (14-methyl-pentadecanoyl, iso-C16) => CO2 + Phosphatidylethanolamine (14-methyl-pentadecanoyl, iso-C16)  (cytosol)
   Genes: g.31202.CDS.1736

115. isoheptadecanoyl-glycerol-3-phosphate O-acyltransferase
   Glycerol 3-phosphate + fa11coa, Iso-C17:0 CoA Isoheptadecanoyl-CoA => 1-isoheptadecanoyl-sn-glycerol 3-phosphate (15-methyl-hexadecanoyl, iso-C17) + CoA  (cytosol)
   Genes: g.31202.CDS.2518

116. isoheptadecanoyl-1-acylglycerol-3-phosphate O-acyltransferase
   1-isoheptadecanoyl-sn-glycerol 3-phosphate (15-methyl-hexadecanoyl, iso-C17) + fa11coa, Iso-C17:0 CoA Isoheptadecanoyl-CoA => CoA + 1,2-diisoheptadecanoyl-sn-glycerol 3-phosphate (15-methyl-hexadecanoyl, iso-C17)  (cytosol)
   Genes: g.31202.CDS.1017 or g.31202.CDS.1238

117. isoheptadecanoyl-phosphatidate cytidylyltransferase
   CTP + H+ + 1,2-diisoheptadecanoyl-sn-glycerol 3-phosphate (15-methyl-hexadecanoyl, iso-C17) => CDP-1,2-diisoheptadecanoylglycerol (15-methyl-hexadecanoyl, iso-C17) + Diphosphate  (cytosol)
   Genes: g.31202.CDS.20

118. isoheptadecanoyl-CDPdiacylglycerolsn-glycerol-3-phosphate 3-phosphatidyltransferase
   CDP-1,2-diisoheptadecanoylglycerol (15-methyl-hexadecanoyl, iso-C17) + Glycerol 3-phosphate => CMP + H+ + Phosphatidylglycerophosphate (15-methyl-hexadecanoyl, iso-C17)  (cytosol)
   Genes: g.31202.CDS.1523

119. isoheptadecanoyl-Phosphatidylglycerophosphate phosphohydrolase
   H2O + Phosphatidylglycerophosphate (15-methyl-hexadecanoyl, iso-C17) => Phosphatidylglycerol (15-methyl-hexadecanoyl, iso-C17) + phosphate  (cytosol)
   Genes: g.31202.CDS.1312

120. isoheptadecanoyl-CDPdiacylglycerol-serine O-phosphatidyltransferase
   CDP-1,2-diisoheptadecanoylglycerol (15-methyl-hexadecanoyl, iso-C17) + L-serine => CMP + H+ + Phosphatidylserine (15-methyl-hexadecanoyl, iso-C17)  (cytosol)
   Genes: g.31202.CDS.2070

121. isoheptadecanoyl-phosphatidylserine decarboxylase
   H+ + Phosphatidylserine (15-methyl-hexadecanoyl, iso-C17) => CO2 + Phosphatidylethanolamine (15-methyl-hexadecanoyl, iso-C17)  (cytosol)
   Genes: g.31202.CDS.1736

122. Glycerol-3-Phosphate Dehydrogenase (NAD), EC 1.1.1.8, 1.1.1.94
   Glycerol 3-phosphate + NAD+ <=> Dihydroxyacetone phosphate + H+ + NADH  (cytosol)
   Genes: g.31202.CDS.168 or g.31202.CDS.168

123. glycerol-3-phosphate dehydrogenase (NADP), EC 1.1.1.94
   Glycerol 3-phosphate + NADP+ <=> Dihydroxyacetone phosphate + H+ + NADPH  (cytosol)
   Genes: g.31202.CDS.168 or g.31202.CDS.168

124. Phosphatidylserine syntase (n-C14:0)
   CDP-1,2-ditetradecanoylglycerol + L-serine => CMP + H+ + phosphatidylserine (ditetradecanoyl, n-C14:0)  (cytosol)
   Genes: g.31202.CDS.2070

125. Phosphatidylserine decarboxylase (n-C14:0)
   H+ + phosphatidylserine (ditetradecanoyl, n-C14:0) => CO2 + phosphatidylethanolamine (ditetradecanoyl, n-C14:0)  (cytosol)
   Genes: g.31202.CDS.1736

126. apolipoprotein N acyl transferase
   Acetyl-CoA + H2O + 2,3,4,5-Tetrahydrodipicolinate <=> N Acetyl L 2 amino 6 oxopimelate + CoA  (cytosol)
   Genes: g.31202.CDS.1527

127. Glycerophosphodiester Phosphodiesterase (Glycerophosphocholine), EC 3.1.4.2, 3.1.4.46
   sn-Glycero-3-phosphocholine + H2O => Choline + Glycerol 3-phosphate + H+  (cytosol)
   Genes: g.31202.CDS.2173 or g.31202.CDS.1703 or g.31202.CDS.2607

128. Lysophospholipase L1 (2-acylglycerophosphoethanolamine, n-C12:0)
   1-Acyl-sn-glycero-3-phosphoethanolamine (n-C12:0) + H2O => laurate + sn-Glycero-3-phosphoethanolamine + H+  (cytosol)
   Genes: g.31202.CDS.2210 or g.31202.CDS.29 or g.31202.CDS.2003

129. Glycerophosphodiester phosphodiesterase (Glycerophosphoethanolamine), EC 3.1.4.2, 3.1.4.46
   sn-Glycero-3-phosphoethanolamine + H2O => Ethanolamine + Glycerol 3-phosphate + H+  (cytosol)
   Genes: g.31202.CDS.2173 or g.31202.CDS.2607 or g.31202.CDS.1703

130. Lysophospholipase L1 (2-acylglycerophosphoethanolamine, n-C14:0)
   1-Acyl-sn-glycero-3-phosphoethanolamine (n-C14:0) + H2O => sn-Glycero-3-phosphoethanolamine + H+ + tetradecanoate (n-C14:0)  (cytosol)
   Genes: g.31202.CDS.2210 or g.31202.CDS.2003 or g.31202.CDS.29

131. Lysophospholipase L1 (2-acylglycerophosphoethanolamine, n-C14:1)
   1-Acyl-sn-glycero-3-phosphoethanolamine (n-C14:1) + H2O => sn-Glycero-3-phosphoethanolamine + H+ + tetradecenoate (n-C14:1)  (cytosol)
   Genes: g.31202.CDS.29 or g.31202.CDS.2003 or g.31202.CDS.2210

132. Lysophospholipase L1 (2-acylglycerophosphoethanolamine, n-C16:0)
   1-Acyl-sn-glycero-3-phosphoethanolamine (n-C16:0) + H2O => sn-Glycero-3-phosphoethanolamine + H+ + Hexadecanoate (n-C16:0)  (cytosol)
   Genes: g.31202.CDS.2210 or g.31202.CDS.29 or g.31202.CDS.2003

133. Lysophospholipase L1 (2-acylglycerophosphoethanolamine, n-C16:1)
   1-Acyl-sn-glycero-3-phosphoethanolamine (n-C16:1) + H2O => sn-Glycero-3-phosphoethanolamine + H+ + Hexadecenoate (n-C16:1)  (cytosol)
   Genes: g.31202.CDS.29 or g.31202.CDS.2003 or g.31202.CDS.2210

134. Lysophospholipase L1 (2-acylglycerophosphoethanolamine, n-C18:0)
   1-Acyl-sn-glycero-3-phosphoethanolamine (n-C18:0) + H2O => sn-Glycero-3-phosphoethanolamine + H+ + octadecanoate (n-C18:0)  (cytosol)
   Genes: g.31202.CDS.29 or g.31202.CDS.2003 or g.31202.CDS.2210

135. Lysophospholipase L1 (2-acylglycerophosphoethanolamine, n-C18:1)
   1-Acyl-sn-glycero-3-phosphoethanolamine (n-C18:1) + H2O => sn-Glycero-3-phosphoethanolamine + H+ + octadecenoate (n-C18:1)  (cytosol)
   Genes: g.31202.CDS.29 or g.31202.CDS.2003 or g.31202.CDS.2210

136. Lysophospholipase L1 (2-acylglycerophosphoglycerol, n-C12:0)
   1-Acyl-sn-glycero-3-phosphoglycerol (n-C12:0) + H2O => laurate + Glycerophosphoglycerol + H+  (cytosol)
   Genes: g.31202.CDS.2210 or g.31202.CDS.2003 or g.31202.CDS.29

137. Glycerophosphodiester phosphodiesterase (Glycerophosphoglycerol), EC 3.1.4.46
   Glycerophosphoglycerol + H2O => Glycerol 3-phosphate + Glycerol + H+  (cytosol)
   Genes: g.31202.CDS.1703 or g.31202.CDS.2607 or g.31202.CDS.2173

138. Lysophospholipase L1 (2-acylglycerophosphoglycerol, n-C14:0)
   1-Acyl-sn-glycero-3-phosphoglycerol (n-C14:0) + H2O => Glycerophosphoglycerol + H+ + tetradecanoate (n-C14:0)  (cytosol)
   Genes: g.31202.CDS.2003 or g.31202.CDS.29 or g.31202.CDS.2210

139. Lysophospholipase L1 (2-acylglycerophosphoglycerol, n-C14:1)
   1-Acyl-sn-glycero-3-phosphoglycerol (n-C14:1) + H2O => Glycerophosphoglycerol + H+ + tetradecenoate (n-C14:1)  (cytosol)
   Genes: g.31202.CDS.2210 or g.31202.CDS.2003 or g.31202.CDS.29

140. Lysophospholipase L1 (2-acylglycerophosphoglycerol, n-C16:0)
   1-Acyl-sn-glycero-3-phosphoglycerol (n-C16:0) + H2O => Glycerophosphoglycerol + H+ + Hexadecanoate (n-C16:0)  (cytosol)
   Genes: g.31202.CDS.2003 or g.31202.CDS.29 or g.31202.CDS.2210

141. Lysophospholipase L1 (2-acylglycerophosphoglycerol, n-C16:1)
   1-Acyl-sn-glycero-3-phosphoglycerol (n-C16:1) + H2O => Glycerophosphoglycerol + H+ + Hexadecenoate (n-C16:1)  (cytosol)
   Genes: g.31202.CDS.2003 or g.31202.CDS.29 or g.31202.CDS.2210

142. Lysophospholipase L1 (2-acylglycerophosphoglycerol, n-C18:0)
   1-Acyl-sn-glycero-3-phosphoglycerol (n-C18:0) + H2O => Glycerophosphoglycerol + H+ + octadecanoate (n-C18:0)  (cytosol)
   Genes: g.31202.CDS.2210 or g.31202.CDS.29 or g.31202.CDS.2003

143. Lysophospholipase L1 (2-acylglycerophosphoglycerol, n-C18:1)
   1-Acyl-sn-glycero-3-phosphoglycerol (n-C18:1) + H2O => Glycerophosphoglycerol + H+ + octadecenoate (n-C18:1)  (cytosol)
   Genes: g.31202.CDS.2210 or g.31202.CDS.29 or g.31202.CDS.2003

144. Lysophospholipase L2 (2-acylglycerophosphotidate, n-C12:0), EC 3.1.1.5
   2-dodecanoyl-sn-glycerol 3-phosphate + H2O => laurate + Glycerol 3-phosphate + 2 H+  (cytosol)
   Genes: g.31202.CDS.2003 or g.31202.CDS.29 or g.31202.CDS.2210

145. Lysophospholipase L2 (2-acylglycerophosphotidate, n-C14:0), EC 3.1.1.5
   2-tetradecanoyl-sn-glycerol 3-phosphate + H2O => Glycerol 3-phosphate + 2 H+ + tetradecanoate (n-C14:0)  (cytosol)
   Genes: g.31202.CDS.29 or g.31202.CDS.2003 or g.31202.CDS.2210

146. Lysophospholipase L2 (2-acylglycerophosphotidate, n-C14:1), EC 3.1.1.5
   2-tetradec-7-enoyl-sn-glycerol 3-phosphate + H2O => Glycerol 3-phosphate + 2 H+ + tetradecenoate (n-C14:1)  (cytosol)
   Genes: g.31202.CDS.2210 or g.31202.CDS.29 or g.31202.CDS.2003

147. Lysophospholipase L2 (2-acylglycerophosphotidate, n-C16:0), EC 3.1.1.5
   2-hexadecanoyl-sn-glycerol 3-phosphate + H2O => Glycerol 3-phosphate + 2 H+ + Hexadecanoate (n-C16:0)  (cytosol)
   Genes: g.31202.CDS.2210 or g.31202.CDS.2003 or g.31202.CDS.29

148. Lysophospholipase L2 (2-acylglycerophosphotidate, n-C16:1)
   2-hexadec-9-enoyl-sn-glycerol 3-phosphate + H2O => Glycerol 3-phosphate + 2 H+ + Hexadecenoate (n-C16:1)  (cytosol)
   Genes: g.31202.CDS.29 or g.31202.CDS.2003 or g.31202.CDS.2210

149. Lysophospholipase L2 (2-acylglycerophosphotidate, n-C18:0), EC 3.1.1.5
   2-octadecanoyl-sn-glycerol 3-phosphate + H2O => Glycerol 3-phosphate + 2 H+ + octadecanoate (n-C18:0)  (cytosol)
   Genes: g.31202.CDS.2210 or g.31202.CDS.29 or g.31202.CDS.2003

150. Lysophospholipase L2 (2-acylglycerophosphotidate, n-C18:1)
   2-octadec-11-enoyl-sn-glycerol 3-phosphate + H2O => Glycerol 3-phosphate + 2 H+ + octadecenoate (n-C18:1)  (cytosol)
   Genes: g.31202.CDS.29 or g.31202.CDS.2003 or g.31202.CDS.2210

151. Lysophospholipase L2 (2-acylglycerophosphoethanolamine, n-C12:0)
   2-Acyl-sn-glycero-3-phosphoethanolamine (n-C12:0) + H2O => laurate + sn-Glycero-3-phosphoethanolamine + H+  (cytosol)
   Genes: g.31202.CDS.2210 or g.31202.CDS.2003 or g.31202.CDS.29

152. Lysophospholipase L2 (2-acylglycerophosphoethanolamine, n-C14:0)
   2-Acyl-sn-glycero-3-phosphoethanolamine (n-C14:0) + H2O => sn-Glycero-3-phosphoethanolamine + H+ + tetradecanoate (n-C14:0)  (cytosol)
   Genes: g.31202.CDS.29 or g.31202.CDS.2003 or g.31202.CDS.2210

153. Lysophospholipase L2 (2-acylglycerophosphoethanolamine, n-C14:1)
   2-Acyl-sn-glycero-3-phosphoethanolamine (n-C14:1) + H2O => sn-Glycero-3-phosphoethanolamine + H+ + tetradecenoate (n-C14:1)  (cytosol)
   Genes: g.31202.CDS.2210 or g.31202.CDS.2003 or g.31202.CDS.29

154. Lysophospholipase L2 (2-acylglycerophosphoethanolamine, n-C16:0), EC 3.1.1.5
   2-Acyl-sn-glycero-3-phosphoethanolamine (n-C16:0) + H2O => sn-Glycero-3-phosphoethanolamine + H+ + Hexadecanoate (n-C16:0)  (cytosol)
   Genes: g.31202.CDS.2003 or g.31202.CDS.29 or g.31202.CDS.2210

155. Lysophospholipase L2 (2-acylglycerophosphoethanolamine, n-C16:1)
   2-Acyl-sn-glycero-3-phosphoethanolamine (n-C16:1) + H2O => sn-Glycero-3-phosphoethanolamine + H+ + Hexadecenoate (n-C16:1)  (cytosol)
   Genes: g.31202.CDS.2210 or g.31202.CDS.2003 or g.31202.CDS.29

156. Lysophospholipase L2 (2-acylglycerophosphoethanolamine, n-C18:0), EC 3.1.1.5
   2-Acyl-sn-glycero-3-phosphoethanolamine (n-C18:0) + H2O => sn-Glycero-3-phosphoethanolamine + H+ + octadecanoate (n-C18:0)  (cytosol)
   Genes: g.31202.CDS.2003 or g.31202.CDS.29 or g.31202.CDS.2210

157. Lysophospholipase L2 (2-acylglycerophosphoethanolamine, n-C18:1)
   2-Acyl-sn-glycero-3-phosphoethanolamine (n-C18:1) + H2O => sn-Glycero-3-phosphoethanolamine + H+ + octadecenoate (n-C18:1)  (cytosol)
   Genes: g.31202.CDS.29 or g.31202.CDS.2003 or g.31202.CDS.2210

158. Lysophospholipase L2 (2-acylglycerophosphoglycerol, n-C12:0)
   2-Acyl-sn-glycero-3-phosphoglycerol (n-C12:0) + H2O => laurate + Glycerophosphoglycerol + H+  (cytosol)
   Genes: g.31202.CDS.2210 or g.31202.CDS.29 or g.31202.CDS.2003

159. Lysophospholipase L2 (2-acylglycerophosphoglycerol, n-C14:0)
   2-Acyl-sn-glycero-3-phosphoglycerol (n-C14:0) + H2O => Glycerophosphoglycerol + H+ + tetradecanoate (n-C14:0)  (cytosol)
   Genes: g.31202.CDS.2210 or g.31202.CDS.29 or g.31202.CDS.2003

160. Lysophospholipase L2 (2-acylglycerophosphoglycerol, n-C14:1)
   2-Acyl-sn-glycero-3-phosphoglycerol (n-C14:1) + H2O => Glycerophosphoglycerol + H+ + tetradecenoate (n-C14:1)  (cytosol)
   Genes: g.31202.CDS.2210 or g.31202.CDS.2003 or g.31202.CDS.29

161. Lysophospholipase L2 (2-acylglycerophosphoglycerol, n-C16:0)
   2-Acyl-sn-glycero-3-phosphoglycerol (n-C16:0) + H2O => Glycerophosphoglycerol + H+ + Hexadecanoate (n-C16:0)  (cytosol)
   Genes: g.31202.CDS.29 or g.31202.CDS.2003 or g.31202.CDS.2210

162. Lysophospholipase L2 (2-acylglycerophosphoglycerol, n-C16:1)
   2-Acyl-sn-glycero-3-phosphoglycerol (n-C16:1) + H2O => Glycerophosphoglycerol + H+ + Hexadecenoate (n-C16:1)  (cytosol)
   Genes: g.31202.CDS.2210 or g.31202.CDS.2003 or g.31202.CDS.29

163. Lysophospholipase L2 (2-acylglycerophosphoglycerol, n-C18:0)
   2-Acyl-sn-glycero-3-phosphoglycerol (n-C18:0) + H2O => Glycerophosphoglycerol + H+ + octadecanoate (n-C18:0)  (cytosol)
   Genes: g.31202.CDS.2210 or g.31202.CDS.29 or g.31202.CDS.2003

164. Lysophospholipase L2 (2-acylglycerophosphoglycerol, n-C18:1)
   2-Acyl-sn-glycero-3-phosphoglycerol (n-C18:1) + H2O => Glycerophosphoglycerol + H+ + octadecenoate (n-C18:1)  (cytosol)
   Genes: g.31202.CDS.29 or g.31202.CDS.2003 or g.31202.CDS.2210

Subsystem: Glycerophospholipid metabolism